A KEGG organism pathway
Organism: Rhodococcus sp. RCBS9 (Prokaryotes > Bacteria > Actinomycetota > Rhodococcus)
The steps and any description are KEGG's general ones. This genome's genes are matched to them by orthology.
Only part of this genome's gene assignments is listed here.

Reactions
- Bromoxynil => 3,5-Dibromo-4-hydroxybenzamide. Bromoxynil + H2O <=> 3,5-Dibromo-4-hydroxybenzamide (R07780, EC 4.2.1.84). Catalysed by nitrile hydratase subunit alpha: nthA (P0M12_11790); nitrile hydratase subunit beta: nthB (P0M12_11795).
- 2-Fluorobenzoate => 2-Fluorocyclohexadiene-cis,cis-1,2-diol-1-carboxylate. 2-Fluorobenzoate + NADH + H+ + Oxygen <=> 2-Fluorocyclohexadiene-cis,cis-1,2-diol-1-carboxylate + NAD+ (R08100, EC 1.14.12.10). Catalysed by benzoate/toluate 1,2-dioxygenase subunit alpha: benA (P0M12_09140); benzoate/toluate 1,2-dioxygenase subunit beta: benB (P0M12_09145); benzoate/toluate 1,2-dioxygenase reductase component: benC (P0M12_09150).
- 2-Fluorobenzoate => 6-Fluorocyclohexadiene-cis,cis-1,2-diol-1-carboxylate. 2-Fluorobenzoate + NADH + H+ + Oxygen <=> 6-Fluorocyclohexadiene-cis,cis-1,2-diol-1-carboxylate + NAD+ (R08101, EC 1.14.12.10). Catalysed by benzoate/toluate 1,2-dioxygenase subunit alpha: benA; benzoate/toluate 1,2-dioxygenase subunit beta: benB; benzoate/toluate 1,2-dioxygenase reductase component: benC.
- 3-Fluorocatechol => 2-Fluoro-cis,cis-muconate. 3-Fluorocatechol + Oxygen <=> 2-Fluoro-cis,cis-muconate (R08114, EC 1.13.11.1). Catalysed by catechol 1,2-dioxygenase: catA (P0M12_09115).
- 5-Fluoromuconolactone => 2-Maleylacetate. 5-Fluoromuconolactone + H2O <=> 2-Maleylacetate + Hydrofluoric acid (R08120, EC 3.1.1.45). Catalysed by carboxymethylenebutenolidase: P0M12_08385, P0M12_09280.
- 4-Fluorocatechol => 3-Fluoro-cis,cis-muconate. 4-Fluorocatechol + Oxygen <=> 3-Fluoro-cis,cis-muconate (R08115, EC 1.13.11.1). Catalysed by catechol 1,2-dioxygenase: catA.
- 4-Fluoromuconolactone => 2-Maleylacetate. 4-Fluoromuconolactone + H2O <=> 2-Maleylacetate + Hydrofluoric acid (R08121, EC 3.1.1.45). Catalysed by carboxymethylenebutenolidase: P0M12_08385, P0M12_09280.
- 3-Fluorobenzoate => 3-Fluorocyclohexadiene-cis,cis-1,2-diol-1-carboxylate. 3-Fluorobenzoate + NADH + Oxygen + H+ <=> 3-Fluorocyclohexadiene-cis,cis-1,2-diol-1-carboxylate + NAD+ (R08108, EC 1.14.12.10). Catalysed by benzoate/toluate 1,2-dioxygenase subunit alpha: benA; benzoate/toluate 1,2-dioxygenase subunit beta: benB; benzoate/toluate 1,2-dioxygenase reductase component: benC.
- 3-Fluorobenzoate => 5-Fluorocyclohexadiene-cis,cis-1,2-diol-1-carboxylate. 3-Fluorobenzoate + NADH + H+ + Oxygen <=> 5-Fluorocyclohexadiene-cis,cis-1,2-diol-1-carboxylate + NAD+ (R08109, EC 1.14.12.10). Catalysed by benzoate/toluate 1,2-dioxygenase subunit alpha: benA; benzoate/toluate 1,2-dioxygenase subunit beta: benB; benzoate/toluate 1,2-dioxygenase reductase component: benC.
- 4-Fluorobenzoate => 4-Fluorocyclohexadiene-cis,cis-1,2-diol-1-carboxylate. 4-Fluorobenzoate + NADH + H+ + Oxygen <=> 4-Fluorocyclohexadiene-cis,cis-1,2-diol-1-carboxylate + NAD+ (R08110, EC 1.14.12.10). Catalysed by benzoate/toluate 1,2-dioxygenase subunit alpha: benA; benzoate/toluate 1,2-dioxygenase subunit beta: benB; benzoate/toluate 1,2-dioxygenase reductase component: benC.

This pathway is Fluorobenzoate degradation - Rhodococcus sp. RCBS9.
KEGG pathway rhrc00364
Class: Metabolism > Xenobiotics biodegradation and metabolism
